One subsystem of Psychrobacter_cryohalolentis_S24_bc20_testmultiplegenomes (TheMEMOLab/SalmonMicrobialGenomeAtlas_SMGA), a genome-scale metabolic model of Psychrobacter cryohalolentis: 18 reactions and 19 genes.

reaction | equation | compartment | EC | gene rule | PMID
Methyltransferase | 5 Methyltetrahydropteroyltri L glutamate + S-Adenosyl-L-homocysteine + H+ ⇌ S-Adenosyl-L-methionine + Tetrahydropteroyltri L glutamate | cytosol | - | Psychrobacter_cryohalolentis_S24_bc20__testmultiplegenomes.RAST.CDS.978 | -
Adenosylhomocysteinase | S-Adenosyl-L-homocysteine + H2O ⇌ Adenosine + L-homocysteine | cytosol | - | Psychrobacter_cryohalolentis_S24_bc20__testmultiplegenomes.RAST.CDS.1573 | -
O-Acetyl-L-homoserine acetate-lyase | O-Acetyl-L-homoserine + Reduced thioredoxin + thiosulfate(2-) ⇌ Acetate + H+ + L-homocysteine + Sulfite + Oxidized thioredoxin | cytosol | - | Psychrobacter_cryohalolentis_S24_bc20__testmultiplegenomes.RAST.CDS.869 or Psychrobacter_cryohalolentis_S24_bc20__testmultiplegenomes.RAST.CDS.2382 | -
5-MethyltetrahydrofolateL-homocysteine S-methyltransferase | 5-Methyltetrahydrofolate + L-homocysteine ⇌ H+ + L-methionine + 5,6,7,8-Tetrahydrofolate | cytosol | - | Psychrobacter_cryohalolentis_S24_bc20__testmultiplegenomes.RAST.CDS.493 | -
Methionine Adenosyltransferase | ATP + H2O + L-methionine → S-Adenosyl-L-methionine + phosphate + Diphosphate | cytosol | 2.5.1.6 | Psychrobacter_cryohalolentis_S24_bc20__testmultiplegenomes.RAST.CDS.925 | -
L-methionine-S-oxide reductase, reversible | L-Methionine Sulfoxide + Reduced thioredoxin ⇌ H2O + L-methionine + Oxidized thioredoxin | cytosol | - | Psychrobacter_cryohalolentis_S24_bc20__testmultiplegenomes.RAST.CDS.2429 or Psychrobacter_cryohalolentis_S24_bc20__testmultiplegenomes.RAST.CDS.1206 or Psychrobacter_cryohalolentis_S24_bc20__testmultiplegenomes.RAST.CDS.1552 | -
5 methyltetrahydropteroyltriglutamate homocysteine S methyltransferase | 5 Methyltetrahydropteroyltri L glutamate + L-homocysteine → L-methionine + Tetrahydropteroyltri L glutamate | cytosol | - | Psychrobacter_cryohalolentis_S24_bc20__testmultiplegenomes.RAST.CDS.978 | -
homoserine O-trans-acetylase | Acetyl-CoA + L-homoserine ⇌ O-Acetyl-L-homoserine + CoA | cytosol | 2.3.1.31 | Psychrobacter_cryohalolentis_S24_bc20__testmultiplegenomes.RAST.CDS.455 | -
O-acetylhomoserine (thiol)-lyase | O-Acetyl-L-homoserine + Hydrogen sulfide → Acetate + H+ + L-homocysteine | cytosol | 2.5.1.49 | Psychrobacter_cryohalolentis_S24_bc20__testmultiplegenomes.RAST.CDS.2382 or Psychrobacter_cryohalolentis_S24_bc20__testmultiplegenomes.RAST.CDS.869 | -
phosphoadenylyl-sulfate reductase (glutaredoxin) | glutaredoxin (reduced) + Phosphoadenosine phosphosulfate → glutaredoxin (oxidized) + 2 H+ + adenosine 3,5-bismonophosphate(4-) + Sulfite | cytosol | 1.8.4.8 | Psychrobacter_cryohalolentis_S24_bc20__testmultiplegenomes.RAST.CDS.1881 | -
RE3009C | Phosphoadenosine phosphosulfate + Reduced thioredoxin → 2 H+ + adenosine 3,5-bismonophosphate(4-) + Sulfite + Oxidized thioredoxin | cytosol | - | Psychrobacter_cryohalolentis_S24_bc20__testmultiplegenomes.RAST.CDS.1521 or Psychrobacter_cryohalolentis_S24_bc20__testmultiplegenomes.RAST.CDS.2482 | -
Serine acetyltransferase (EC 2.3.1.30) | Acetyl-CoA + L-serine → O-Acetyl-L-serine + CoA | cytosol | - | Psychrobacter_cryohalolentis_S24_bc20__testmultiplegenomes.RAST.CDS.1342 | -
cysteine synthase | O-Acetyl-L-serine + Hydrogen sulfide → Acetate + L-cysteine + H+ | cytosol | 2.5.1.47, 2.5.1.65 | Psychrobacter_cryohalolentis_S24_bc20__testmultiplegenomes.RAST.CDS.419 | -
Cysteine Transaminase | 2-Oxoglutarate + L-cysteine ⇌ L-glutamate + 3-mercaptopyruvate | cytosol | 2.6.1.1, 2.6.1.3 | Psychrobacter_cryohalolentis_S24_bc20__testmultiplegenomes.RAST.CDS.1230 | -
O-succinylhomoserine lyase (L-cysteine) | L-cysteine + O-Succinyl-L-homoserine → L-cystathionine + H+ + Succinate | cytosol | 2.5.1.48 | Psychrobacter_cryohalolentis_S24_bc20__testmultiplegenomes.RAST.CDS.2382 or Psychrobacter_cryohalolentis_S24_bc20__testmultiplegenomes.RAST.CDS.869 | -
cystathionine b-lyase | L-cystathionine + H2O → L-homocysteine + Ammonium + Pyruvate | cytosol | 4.4.1.8 | Psychrobacter_cryohalolentis_S24_bc20__testmultiplegenomes.RAST.CDS.12 | -
O-succinylhomoserine lyase (H2S), irreversible | Hydrogen sulfide + O-Succinyl-L-homoserine → H+ + L-homocysteine + Succinate | cytosol | 2.5.1.-, 2.5.1.48 | Psychrobacter_cryohalolentis_S24_bc20__testmultiplegenomes.RAST.CDS.2382 or Psychrobacter_cryohalolentis_S24_bc20__testmultiplegenomes.RAST.CDS.869 | -
L-Serine Ammonia-Lyase Ec:4.3.1.17 | L-serine → Ammonium + Pyruvate | cytosol | - | (Psychrobacter_cryohalolentis_S24_bc20__testmultiplegenomes.RAST.CDS.1326 and Psychrobacter_cryohalolentis_S24_bc20__testmultiplegenomes.RAST.CDS.1326) or Psychrobacter_cryohalolentis_S24_bc20__testmultiplegenomes.RAST.CDS.1594 | -

Subsystem: Methionine and cysteine metabolism